Glycerolipid metabolism in Porphyromonas somerae (metagenomic species pangenome msp_1158)
Subsystem of Gut microbiome atlas model msp_1158, a genome-scale metabolic model of Porphyromonas somerae (metagenomic species pangenome msp_1158). It holds 7 reactions.
The model file names no subsystems; reactions are grouped by the subsystem or pathway that their identifiers have in BiGG, VMH, KEGG or MetaCyc, so a group may be only a fragment of its pathway.

1. Glycerol:NAD+ oxidoreductase (rxn00763), EC 1.1.1.1, 1.1.1.2, 1.1.1.21, 1.1.1.72
   NADH + H+ + D-Glyceraldehyde -> NAD + Glycerol  (cytosol)

2. Glycerol:NADP+ oxidoreductase (rxn00765), EC 1.1.1.1, 1.1.1.2, 1.1.1.21, 1.1.1.72
   NADPH + H+ + D-Glyceraldehyde -> NADP + Glycerol  (cytosol)

3. 1-acylglycerol-3-phosphate O-acyltransferase (rxn06140), EC 2.3.1.51
   1-Acyl-sn-glycerol 3-phosphate + Acyl-CoA -> CoA + 1,2-diacyl-sn-glycerol 3-phosphate  (cytosol)

4. Phosphatidylglycerol:membrane-derived-oligosaccharide-D-glucose (rxn06850), EC 2.7.8.20
   Phosphatidylglycerol + Diglucosyl-diacylglycerol <-> 1,2-Diacyl-sn-glycerol + Glycerophosphoglycoglycerolipid  (cytosol)

5. ATP:1,2-diacylglycerol 3-phosphotransferase (rxn06139), EC 2.7.1.107
   ATP + 1,2-Diacyl-sn-glycerol -> ADP + 1,2-diacyl-sn-glycerol 3-phosphate  (cytosol)

6. UDP-sulfoquinovose:diacylglycerol alpha-D-sulfoquinovosyltransferase (rxn07172), EC 2.4.1.-
   UDP-6-sulfoquinovose + 1,2-Diacyl-sn-glycerol <-> UDP + SQDG  (cytosol)

7. Digalactosyl-diacylglycerol galactohydrolase (rxn11609), EC 3.2.1.22
   H2O + DGDG -> Galactose + MGDG  (cytosol)